Transport, Inner Membrane in an organism or community that the file does not name (part 1 of 3)
Subsystem of P1_C10 (Mvgnu/glyclact), a genome-scale metabolic model of an organism or community that the file does not name. It holds 391 reactions and 341 genes.
The model file names no subsystems; reactions are grouped by the subsystem or pathway that their identifiers have in BiGG, VMH, KEGG or MetaCyc, so a group may be only a fragment of its pathway.

1. 1,2 diacylglycerol transport via flipping (periplasm to cytoplasm, n-C14:0)
   1,2-Diacyl-sn-glycerol (ditetradecanoyl, n-C14:0) [periplasm] => 1,2-Diacyl-sn-glycerol (ditetradecanoyl, n-C14:0) [cytosol]

2. 1,2 diacylglycerol transport via flipping (periplasm to cytoplasm, n-C16:0)
   1,2-Diacyl-sn-glycerol (dihexadecanoyl, n-C16:0) [periplasm] => 1,2-Diacyl-sn-glycerol (dihexadecanoyl, n-C16:0) [cytosol]

3. 1,2 diacylglycerol transport via flipping (periplasm to cytoplasm, n-C18:0)
   1,2-Diacyl-sn-glycerol (dioctadecanoyl, n-C18:0) [periplasm] => 1,2-Diacyl-sn-glycerol (dioctadecanoyl, n-C18:0) [cytosol]

4. 1,2 diacylglycerol transport via flipping (periplasm to cytoplasm, n-C18:1)
   1,2-Diacyl-sn-glycerol (dioctadec-11-enoyl, n-C18:1) [periplasm] => 1,2-Diacyl-sn-glycerol (dioctadec-11-enoyl, n-C18:1) [cytosol]

5. (R)-Propane-1,2-diol facilitated transport (periplasm)
   (R)-Propane-1,2-diol [periplasm] <=> (R)-Propane-1,2-diol [cytosol]
   Genes: NLLLEJLF_00048

6. (S)-Propane-1,2-diol facilitated transport (periplasm)
   (S)-Propane-1,2-diol [periplasm] <=> (S)-Propane-1,2-diol [cytosol]
   Genes: NLLLEJLF_00048

7. 1,4-alpha-D-glucan transport via ABC system (periplasm)
   1,4-alpha-D-glucan [periplasm] + ATP [cytosol] + H2O [cytosol] => 1,4-alpha-D-glucan [cytosol] + ADP [cytosol] + H+ [cytosol] + Phosphate [cytosol]
   Genes: (NLLLEJLF_03372 and NLLLEJLF_04074 and NLLLEJLF_04076) or (NLLLEJLF_04074 and NLLLEJLF_04075 and NLLLEJLF_04076 and NLLLEJLF_04077)

8. 2,3-diaminopropionate transport in via proton symport
   2,3-diaminopropionate [periplasm] + H+ [periplasm] => 2,3-diaminopropionate [cytosol] + H+ [cytosol]

9. 2 5 diketo D gluconate transport via proton symport  reversible  periplasm
   2,5-diketo-D-gluconate [periplasm] + H+ [periplasm] => 2,5-diketo-D-gluconate [cytosol] + H+ [cytosol]

10. 2-Acyl-sn-glycero-3-phosphatidate (n-C12:0) transporter via facilitated diffusion (periplasm)
   2-dodecanoyl-sn-glycerol 3-phosphate [periplasm] => 2-dodecanoyl-sn-glycerol 3-phosphate [cytosol]
   Genes: NLLLEJLF_03596

11. 2-Acyl-sn-glycero-3-phosphatidate (n-C14:1) transporter via facilitated diffusion (periplasm)
   2-tetradec-7-enoyl-sn-glycerol 3-phosphate [periplasm] => 2-tetradec-7-enoyl-sn-glycerol 3-phosphate [cytosol]
   Genes: NLLLEJLF_03596

12. 2-Acyl-sn-glycero-3-phosphatidate (n-C16:1) transporter via facilitated diffusion (periplasm)
   2-hexadec-9-enoyl-sn-glycerol 3-phosphate [periplasm] => 2-hexadec-9-enoyl-sn-glycerol 3-phosphate [cytosol]
   Genes: NLLLEJLF_03596

13. 2-Acyl-sn-glycero-3-phosphoethanolamine (n-C12:0) transporter via facilitated diffusion (periplasm)
   2-Acyl-sn-glycero-3-phosphoethanolamine (n-C12:0) [periplasm] => 2-Acyl-sn-glycero-3-phosphoethanolamine (n-C12:0) [cytosol]
   Genes: NLLLEJLF_03596

14. 2-Acyl-sn-glycero-3-phosphoethanolamine (n-C14:0) transporter via facilitated diffusion (periplasm)
   2-Acyl-sn-glycero-3-phosphoethanolamine (n-C14:0) [periplasm] => 2-Acyl-sn-glycero-3-phosphoethanolamine (n-C14:0) [cytosol]
   Genes: NLLLEJLF_03596

15. 2-Acyl-sn-glycero-3-phosphoethanolamine (n-C14:1) transporter via facilitated diffusion (periplasm)
   2-Acyl-sn-glycero-3-phosphoethanolamine (n-C14:1) [periplasm] => 2-Acyl-sn-glycero-3-phosphoethanolamine (n-C14:1) [cytosol]
   Genes: NLLLEJLF_03596

16. 2-Acyl-sn-glycero-3-phosphoethanolamine (n-C16:0) transporter via facilitated diffusion (periplasm)
   2-Acyl-sn-glycero-3-phosphoethanolamine (n-C16:0) [periplasm] => 2-Acyl-sn-glycero-3-phosphoethanolamine (n-C16:0) [cytosol]
   Genes: NLLLEJLF_03596

17. 2-Acyl-sn-glycero-3-phosphoethanolamine (n-C16:1) transporter via facilitated diffusion (periplasm)
   2-Acyl-sn-glycero-3-phosphoethanolamine (n-C16:1) [periplasm] => 2-Acyl-sn-glycero-3-phosphoethanolamine (n-C16:1) [cytosol]
   Genes: NLLLEJLF_03596

18. 2-Acyl-sn-glycero-3-phosphoethanolamine (n-C18:0) transporter via facilitated diffusion (periplasm)
   2-Acyl-sn-glycero-3-phosphoethanolamine (n-C18:0) [periplasm] => 2-Acyl-sn-glycero-3-phosphoethanolamine (n-C18:0) [cytosol]
   Genes: NLLLEJLF_03596

19. 2-Acyl-sn-glycero-3-phosphoethanolamine (n-C18:1) transporter via facilitated diffusion (periplasm)
   2-Acyl-sn-glycero-3-phosphoethanolamine (n-C18:1) [periplasm] => 2-Acyl-sn-glycero-3-phosphoethanolamine (n-C18:1) [cytosol]
   Genes: NLLLEJLF_03596

20. 2-Acyl-sn-glycero-3-phosphoglycerol (n-C12:0) transporter via facilitated diffusion (periplasm)
   2-Acyl-sn-glycero-3-phosphoglycerol (n-C12:0) [periplasm] => 2-Acyl-sn-glycero-3-phosphoglycerol (n-C12:0) [cytosol]
   Genes: NLLLEJLF_03596

21. 2-Acyl-sn-glycero-3-phosphoglycerol (n-C14:0) transporter via facilitated diffusion (periplasm)
   2-Acyl-sn-glycero-3-phosphoglycerol (n-C14:0) [periplasm] => 2-Acyl-sn-glycero-3-phosphoglycerol (n-C14:0) [cytosol]
   Genes: NLLLEJLF_03596

22. 2-Acyl-sn-glycero-3-phosphoglycerol (n-C14:1) transporter via facilitated diffusion (periplasm)
   2-Acyl-sn-glycero-3-phosphoglycerol (n-C14:1) [periplasm] => 2-Acyl-sn-glycero-3-phosphoglycerol (n-C14:1) [cytosol]
   Genes: NLLLEJLF_03596

23. 2-Acyl-sn-glycero-3-phosphoglycerol (n-C16:0) transporter via facilitated diffusion (periplasm)
   2-Acyl-sn-glycero-3-phosphoglycerol (n-C16:0) [periplasm] => 2-Acyl-sn-glycero-3-phosphoglycerol (n-C16:0) [cytosol]
   Genes: NLLLEJLF_03596

24. 2-Acyl-sn-glycero-3-phosphoglycerol (n-C16:1) transporter via facilitated diffusion (periplasm)
   2-Acyl-sn-glycero-3-phosphoglycerol (n-C16:1) [periplasm] => 2-Acyl-sn-glycero-3-phosphoglycerol (n-C16:1) [cytosol]
   Genes: NLLLEJLF_03596

25. 2-Acyl-sn-glycero-3-phosphoglycerol (n-C18:0) transporter via facilitated diffusion (periplasm)
   2-Acyl-sn-glycero-3-phosphoglycerol (n-C18:0) [periplasm] => 2-Acyl-sn-glycero-3-phosphoglycerol (n-C18:0) [cytosol]
   Genes: NLLLEJLF_03596

26. 2-Acyl-sn-glycero-3-phosphoglycerol (n-C18:1) transporter via facilitated diffusion (periplasm)
   2-Acyl-sn-glycero-3-phosphoglycerol (n-C18:1) [periplasm] => 2-Acyl-sn-glycero-3-phosphoglycerol (n-C18:1) [cytosol]
   Genes: NLLLEJLF_03596

27. 2 ketogluconate transporter
   2-Dehydro-D-gluconate [periplasm] + H+ [periplasm] => 2-Dehydro-D-gluconate [cytosol] + H+ [cytosol]
   Genes: NLLLEJLF_02666

28. 2-oxobutanoate transport out via proton symport (periplasm)
   2-Oxobutanoate [periplasm] + H+ [periplasm] => 2-Oxobutanoate [cytosol] + H+ [cytosol]

29. D Glycerate 2 phosphate phosphate antiporter periplasm
   D-Glycerate 2-phosphate [periplasm] + Phosphate [cytosol] => D-Glycerate 2-phosphate [cytosol] + Phosphate [periplasm]
   Genes: NLLLEJLF_03167

30. 3 Phospho D glycerate phosphate antiporter periplasm
   3-Phospho-D-glycerate [periplasm] + Phosphate [cytosol] => 3-Phospho-D-glycerate [cytosol] + Phosphate [periplasm]
   Genes: NLLLEJLF_03167

31. 3,4DHBZ1t LPAREN pp RPAREN
   3,4-Dihydroxybenzoate [periplasm] + H+ [periplasm] => 3,4-Dihydroxybenzoate [cytosol] + H+ [cytosol]
   Genes: NLLLEJLF_02705

32. 4 hydroxyphenylacetate transport in via proton symport periplasm
   4-Hydroxyphenylacetate [periplasm] + H+ [periplasm] => 4-Hydroxyphenylacetate [cytosol] + H+ [cytosol]

33. 4-hydroxy-L-threonine transport
   4-Hydroxy-L-threonine [periplasm] + H+ [periplasm] => 4-Hydroxy-L-threonine [cytosol] + H+ [cytosol]
   Genes: NLLLEJLF_03342

34. 5-Dehydro-D-gluconate transport via proton symport, reversible (periplasm)
   5-Dehydro-D-gluconate [periplasm] + H+ [periplasm] => 5-Dehydro-D-gluconate [cytosol] + H+ [cytosol]
   Genes: NLLLEJLF_02325

35. 5-Methylthio-D-ribose transport via proton symport (periplasm)
   5-Methylthio-D-ribose [periplasm] + H+ [periplasm] => 5-Methylthio-D-ribose [cytosol] + H+ [cytosol]

36. Acetoacetate transport via proton symport  (periplasm)
   Acetoacetate [periplasm] + H+ [periplasm] => Acetoacetate [cytosol] + H+ [cytosol]
   Genes: NLLLEJLF_03052

37. Acetaldehyde reversible transport (periplasm)
   Acetaldehyde [periplasm] <=> Acetaldehyde [cytosol]
   Genes: none (spontaneous)

38. N-acetylneuraminate proton symport (periplasm)
   N-Acetylneuraminate [periplasm] + H+ [periplasm] => N-Acetylneuraminate [cytosol] + H+ [cytosol]
   Genes: NLLLEJLF_03247

39. Citrate transport via sodium symport  periplasm
   Cis-Aconitate [periplasm] + Sodium [periplasm] => Cis-Aconitate [cytosol] + Sodium [cytosol]
   Genes: NLLLEJLF_00352 and NLLLEJLF_00354

40. Cisaconitate transport periplasm
   Cis-Aconitate [periplasm] => Cis-Aconitate [cytosol]
   Genes: NLLLEJLF_04213 and NLLLEJLF_04214 and NLLLEJLF_04215

41. O-Acetyl-L-serine export via facilitated transport
   O-Acetyl-L-serine [cytosol] => O-Acetyl-L-serine [periplasm]
   Genes: NLLLEJLF_00588 or NLLLEJLF_00688 or NLLLEJLF_02416

42. Acetate reversible transport via proton symport (periplasm)
   Acetate [periplasm] + H+ [periplasm] => Acetate [cytosol] + H+ [cytosol]
   Genes: NLLLEJLF_02183

43. Na+/Acetate symport (periplasm)
   Acetate [periplasm] + Sodium [periplasm] => Acetate [cytosol] + Sodium [cytosol]
   Genes: NLLLEJLF_04112

44. Adenine transport via proton symport (reversible) (periplasm)
   Adenine [periplasm] + H+ [periplasm] => Adenine [cytosol] + H+ [cytosol]
   Genes: NLLLEJLF_02753 or NLLLEJLF_02853

45. Adenosine transport in via proton symport (periplasm)
   Adenosine [periplasm] + H+ [periplasm] => Adenosine [cytosol] + H+ [cytosol]
   Genes: NLLLEJLF_03190 or NLLLEJLF_03719

46. AEP transport via ABC system periplasm
   2-Aminoethylphosphonate [periplasm] + ATP [cytosol] + H2O [cytosol] => 2-Aminoethylphosphonate [cytosol] + ADP [cytosol] + H+ [cytosol] + Phosphate [cytosol]
   Genes: NLLLEJLF_01796 or NLLLEJLF_04154

47. Copper transport in via permease  no H
   Silver [periplasm] => Silver [cytosol]

48. 2-oxoglutarate reversible transport via symport (periplasm)
   2-Oxoglutarate [periplasm] + H+ [periplasm] => 2-Oxoglutarate [cytosol] + H+ [cytosol]
   Genes: NLLLEJLF_03740

49. D-alanyl-D-alanine (DalaDala) transport via ABC system (periplasm)
   D-Alanyl-D-alanine [periplasm] + ATP [cytosol] + H2O [cytosol] => ADP [cytosol] + D-Alanyl-D-alanine [cytosol] + H+ [cytosol] + Phosphate [cytosol]
   Genes: (NLLLEJLF_00491 and NLLLEJLF_00493 and NLLLEJLF_00494) or (NLLLEJLF_00491 and NLLLEJLF_00493 and NLLLEJLF_00494 and NLLLEJLF_01705) or (NLLLEJLF_00491 and NLLLEJLF_02650 and NLLLEJLF_02651 and NLLLEJLF_02653) or (NLLLEJLF_00662 and NLLLEJLF_00663 and NLLLEJLF_00664 and NLLLEJLF_00666) or (NLLLEJLF_00663 and NLLLEJLF_00664 and NLLLEJLF_00665 and NLLLEJLF_00666) or (NLLLEJLF_00662 and NLLLEJLF_00663 and NLLLEJLF_00664 and NLLLEJLF_00665 and NLLLEJLF_00666) or (NLLLEJLF_02649 and NLLLEJLF_02650 and NLLLEJLF_02651 and NLLLEJLF_02652 and NLLLEJLF_02653)

50. Allantoin transport in via proton symport (periplasm)
   Allantoin [periplasm] + H+ [periplasm] => Allantoin [cytosol] + H+ [cytosol]

51. D-allose transport via ABC system (periplasm)
   D-Allose [periplasm] + ATP [cytosol] + H2O [cytosol] => ADP [cytosol] + D-Allose [cytosol] + H+ [cytosol] + Phosphate [cytosol]
   Genes: NLLLEJLF_03560

52. L-asparagine reversible transport via proton symport (periplasm)
   L-Asparagine [periplasm] + H+ [periplasm] => L-Asparagine [cytosol] + H+ [cytosol]
   Genes: NLLLEJLF_00619

53. Arsenite efflux via ATP hydrolysis (periplasm), EC 3.6.3.16
   Arsenite [cytosol] + ATP [cytosol] + H2O [cytosol] => ADP [cytosol] + Arsenite [periplasm] + H+ [cytosol] + Phosphate [cytosol]
   Genes: NLLLEJLF_00136

54. Arsenate reversible transport via symport (periplasm)
   Arsenate [periplasm] + H+ [periplasm] => Arsenate [cytosol] + H+ [cytosol]

55. L-aspartate transport via ABC system (periplasm), EC 3.6.3.21
   L-Aspartate [periplasm] + ATP [cytosol] + H2O [cytosol] => ADP [cytosol] + L-Aspartate [cytosol] + H+ [cytosol] + Phosphate [cytosol]
   Genes: (NLLLEJLF_04491 and NLLLEJLF_04492) or (NLLLEJLF_01488 and NLLLEJLF_01490 and NLLLEJLF_01491) or (NLLLEJLF_01490 and NLLLEJLF_01491 and NLLLEJLF_01492) or (NLLLEJLF_01488 and NLLLEJLF_01490 and NLLLEJLF_01491 and NLLLEJLF_01492) or (NLLLEJLF_03199 and NLLLEJLF_03200 and NLLLEJLF_03201 and NLLLEJLF_03202)

56. L-aspartate uptake via facillitated diffusion
   L-Aspartate [periplasm] <=> L-Aspartate [cytosol]
   Genes: NLLLEJLF_00409

57. Succinate:aspartate antiporter (periplasm)
   L-Aspartate [periplasm] + Succinate [cytosol] <=> L-Aspartate [cytosol] + Succinate [periplasm]
   Genes: NLLLEJLF_01519 or NLLLEJLF_04177 or NLLLEJLF_04786

58. Succinate transport via diffusion in (periplasm)
   Succinate [periplasm] <=> Succinate [cytosol]
   Genes: NLLLEJLF_00409

59. Citrate transport via succinate antiport (periplasm)
   Citrate [periplasm] + Succinate [cytosol] => Citrate [cytosol] + Succinate [periplasm]
   Genes: NLLLEJLF_01528

60. Citrate transport out via proton antiport (periplasm)
   Citrate [cytosol] + H+ [periplasm] => Citrate [periplasm] + H+ [cytosol]

61. Citrate transport via sodium symport  periplasm
   Citrate [periplasm] + Sodium [periplasm] => Citrate [cytosol] + Sodium [cytosol]
   Genes: NLLLEJLF_00352 and NLLLEJLF_00354

62. Citrate proton symport periplasm
   Citrate [periplasm] + H+ [periplasm] => Citrate [cytosol] + H+ [cytosol]
   Genes: NLLLEJLF_00824

63. Citrate transport periplasm
   Citrate [periplasm] => Citrate [cytosol]
   Genes: NLLLEJLF_04213 and NLLLEJLF_04214 and NLLLEJLF_04215

64. Succinate transport via proton symport (2 H) (periplasm)
   2 H+ [periplasm] + Succinate [periplasm] => 2 H+ [cytosol] + Succinate [cytosol]
   Genes: NLLLEJLF_02183 or NLLLEJLF_02267 or NLLLEJLF_02642

65. Succinate:fumarate antiporter (periplasm)
   Fumarate [periplasm] + Succinate [cytosol] <=> Fumarate [cytosol] + Succinate [periplasm]
   Genes: NLLLEJLF_01519 or NLLLEJLF_02989 or NLLLEJLF_03892 or NLLLEJLF_04177 or NLLLEJLF_04786

66. Fumarate transport via diffusion in (periplasm)
   Fumarate [periplasm] <=> Fumarate [cytosol]
   Genes: NLLLEJLF_00409

67. Succintate transport via proton symport (3 H) (periplasm)
   3 H+ [periplasm] + Succinate [periplasm] => 3 H+ [cytosol] + Succinate [cytosol]
   Genes: NLLLEJLF_02989 or NLLLEJLF_03892 or NLLLEJLF_04177 or NLLLEJLF_04786

68. Succinate:malate antiporter (periplasm)
   L-Malate [periplasm] + Succinate [cytosol] <=> L-Malate [cytosol] + Succinate [periplasm]
   Genes: NLLLEJLF_01519 or NLLLEJLF_04177 or NLLLEJLF_04786

69. Succinate:D-tartrate antiporter (periplasm)
   Succinate [cytosol] + D-tartrate [periplasm] <=> Succinate [periplasm] + D-tartrate [cytosol]
   Genes: NLLLEJLF_04177

70. Tartrate/succinate antiporter (periplasm)
   Succinate [cytosol] + L-tartrate [periplasm] <=> Succinate [periplasm] + L-tartrate [cytosol]
   Genes: NLLLEJLF_03421

71. D Tartrate facilitated transport periplasm
   D-tartrate [periplasm] <=> D-tartrate [cytosol]
   Genes: NLLLEJLF_03968

72. Aspartate transport via proton symport (2 H) (periplasm)
   L-Aspartate [periplasm] + 2 H+ [periplasm] => L-Aspartate [cytosol] + 2 H+ [cytosol]
   Genes: NLLLEJLF_02642

73. L-asparate transport via proton symport (3 H) (periplasm)
   L-Aspartate [periplasm] + 3 H+ [periplasm] => L-Aspartate [cytosol] + 3 H+ [cytosol]
   Genes: NLLLEJLF_02989 or NLLLEJLF_03892 or NLLLEJLF_04177 or NLLLEJLF_04786

74. L-aspartate transport in via proton symport (periplasm)
   L-Aspartate [periplasm] + H+ [periplasm] => L-Aspartate [cytosol] + H+ [cytosol]
   Genes: NLLLEJLF_04122

75. Beta-alanine transport in via proton symport (periplasm)
   Beta-Alanine [periplasm] + H+ [periplasm] => Beta-Alanine [cytosol] + H+ [cytosol]
   Genes: NLLLEJLF_02413 or NLLLEJLF_04551

76. Transport of (r)-3-hydroxybutanoate [extraorganism-cytosol](passive)
   (R)-3-Hydroxybutanoate [periplasm] + H+ [periplasm] => (R)-3-Hydroxybutanoate [cytosol] + H+ [cytosol]
   Genes: NLLLEJLF_00656

77. R 3 Hydroxy acid transport diffusion C40   periplasm
   (R)-3-Hydroxybutanoate [periplasm] <=> (R)-3-Hydroxybutanoate [cytosol]

78. Biotin transport via proton symport (periplasm)
   Biotin [periplasm] + H+ [periplasm] => Biotin [cytosol] + H+ [cytosol]

79. Butanol transport via proton symport (periplasm)
   Butanol [periplasm] + H+ [periplasm] => Butanol [cytosol] + H+ [cytosol]

80. Butanesulfonate transport via ABC system (periplasm)
   ATP [cytosol] + Butanesulfonate [periplasm] + H2O [cytosol] => ADP [cytosol] + Butanesulfonate [cytosol] + H+ [cytosol] + Phosphate [cytosol]
   Genes: NLLLEJLF_01144 or (NLLLEJLF_01141 and NLLLEJLF_01144) or (NLLLEJLF_01142 and NLLLEJLF_01144) or (NLLLEJLF_01141 and NLLLEJLF_01142 and NLLLEJLF_01144) or (NLLLEJLF_01792 and NLLLEJLF_01793 and NLLLEJLF_01794)

81. Butyrate transport via proton symport, reversible (periplasm)
   Butyrate (n-C4:0) [periplasm] + H+ [periplasm] => Butyrate (n-C4:0) [cytosol] + H+ [cytosol]
   Genes: NLLLEJLF_03052

82. Benzyl alcohol transport in via proton symport (periplasm)
   Benzyl alcohol [periplasm] + H+ [periplasm] => Benzyl alcohol [cytosol] + H+ [cytosol]

83. Benzaldehyde transport in via proton symport (periplasm)
   Benzaldehyde [periplasm] + H+ [periplasm] => Benzaldehyde [cytosol] + H+ [cytosol]

84. Benzoate transport in via proton symport  2H
   Benzoate [periplasm] + 2 H+ [periplasm] => Benzoate [cytosol] + 2 H+ [cytosol]

85. L-Cysteinylglycine (Cys-Gly) transport via ABC system (periplasm)
   ATP [cytosol] + Cys Gly [periplasm] + H2O [cytosol] => ADP [cytosol] + Cys Gly [cytosol] + H+ [cytosol] + Phosphate [cytosol]
   Genes: (NLLLEJLF_00491 and NLLLEJLF_00493 and NLLLEJLF_00494) or (NLLLEJLF_00491 and NLLLEJLF_00493 and NLLLEJLF_00494 and NLLLEJLF_01705) or (NLLLEJLF_00491 and NLLLEJLF_02650 and NLLLEJLF_02651 and NLLLEJLF_02653) or (NLLLEJLF_02649 and NLLLEJLF_02650 and NLLLEJLF_02651 and NLLLEJLF_02652 and NLLLEJLF_02653)

86. Cinnamic acid transport  diffusion  periplasm
   Trans-Cinnamate [cytosol] <=> Trans-Cinnamate [periplasm]

87. Chloramphenicol transport via diffusion  periplasm to cytosol
   Chloramphenicol [periplasm] => Chloramphenicol [cytosol]

88. CO2 transporter via diffusion (periplasm)
   CO2 [periplasm] <=> CO2 [cytosol]
   Genes: none (spontaneous)

89. L-carnitine transport via ABC system (periplasm)
   ATP [cytosol] + L-Carnitine [periplasm] + H2O [cytosol] => ADP [cytosol] + L-Carnitine [cytosol] + H+ [cytosol] + Phosphate [cytosol]
   Genes: NLLLEJLF_04189 or (NLLLEJLF_04187 and NLLLEJLF_04188 and NLLLEJLF_04189)

90. L-carnitine outward transport (H+ antiport)
   L-Carnitine [periplasm] + H+ [periplasm] => L-Carnitine [cytosol] + H+ [cytosol]
   Genes: NLLLEJLF_02184 or NLLLEJLF_04162

91. Carnitine/butyrobetaine antiporter (periplasm)
   L-Carnitine [periplasm] + Gamma-butyrobetaine [cytosol] => L-Carnitine [cytosol] + Gamma-butyrobetaine [periplasm]
   Genes: NLLLEJLF_02152

92. Chromate transport via ABC system (periplasm)
   ATP [cytosol] + Chromate [periplasm] + H2O [cytosol] => ADP [cytosol] + Chromate [cytosol] + H+ [cytosol] + Phosphate [cytosol]
   Genes: NLLLEJLF_01796

93. Cytosine transport in via proton symport (periplasm)
   Cytosine [periplasm] + H+ [periplasm] => Cytosine [cytosol] + H+ [cytosol]
   Genes: NLLLEJLF_03252

94. Crotonobetaine transport via ABC system (periplasm)
   ATP [cytosol] + Crotonobetaine [periplasm] + H2O [cytosol] => ADP [cytosol] + Crotonobetaine [cytosol] + H+ [cytosol] + Phosphate [cytosol]
   Genes: NLLLEJLF_04189 or (NLLLEJLF_04187 and NLLLEJLF_04188 and NLLLEJLF_04189)

95. Cronobetaine outward transport (H+ antiport)
   Crotonobetaine [periplasm] + H+ [periplasm] <=> Crotonobetaine [cytosol] + H+ [cytosol]
   Genes: NLLLEJLF_02184 or NLLLEJLF_04162

96. Cyanate transport via proton symport  periplasm
   Hydrogen cyanide [periplasm] + H+ [periplasm] => Hydrogen cyanide [cytosol] + H+ [cytosol]
   Genes: NLLLEJLF_01404

97. D-cysteine uptake via ABC system (periplasm)
   ATP [cytosol] + D-Cysteine [periplasm] + H2O [cytosol] => ADP [cytosol] + D-Cysteine [cytosol] + H+ [cytosol] + Phosphate [cytosol]

98. Cytidine transport in via proton symport (periplasm)
   Cytidine [periplasm] + H+ [periplasm] => Cytidine [cytosol] + H+ [cytosol]
   Genes: NLLLEJLF_03190 or NLLLEJLF_03719

99. Deoxyadenosine transport in via proton symport (periplasm)
   Deoxyadenosine [periplasm] + H+ [periplasm] => Deoxyadenosine [cytosol] + H+ [cytosol]
   Genes: NLLLEJLF_03190 or NLLLEJLF_03719

100. D-alanine transport in via proton symport (periplasm)
   D-Alanine [periplasm] + H+ [periplasm] => D-Alanine [cytosol] + H+ [cytosol]
   Genes: NLLLEJLF_02413 or NLLLEJLF_04551

101. M-diaminopimelic acid ABC transport (periplasm)
   Meso-2,6-Diaminoheptanedioate [periplasm] + ATP [cytosol] + H2O [cytosol] => Meso-2,6-Diaminoheptanedioate [cytosol] + ADP [cytosol] + H+ [cytosol] + Phosphate [cytosol]
   Genes: NLLLEJLF_00119

102. Deoxycytidine transport in via proton symport (periplasm)
   Deoxycytidine [periplasm] + H+ [periplasm] => Deoxycytidine [cytosol] + H+ [cytosol]
   Genes: NLLLEJLF_03190 or NLLLEJLF_03719

103. 2-dehydro-3-deoxy-D-gluconate transport via proton symport, reversible (periplasm)
   2-Dehydro-3-deoxy-D-gluconate [periplasm] + H+ [periplasm] => 2-Dehydro-3-deoxy-D-gluconate [cytosol] + H+ [cytosol]
   Genes: NLLLEJLF_03981

104. Deoxyguanosine transport in via proton symport (periplasm)
   Deoxyguanosine [periplasm] + H+ [periplasm] => Deoxyguanosine [cytosol] + H+ [cytosol]
   Genes: NLLLEJLF_03719

105. Dihydroxyacetone transport via facilitated diffusion (periplasm)
   Dihydroxyacetone [periplasm] <=> Dihydroxyacetone [cytosol]

106. Deoxyinosine transport in via proton symport (periplasm)
   Deoxyinosine [periplasm] + H+ [periplasm] => Deoxyinosine [cytosol] + H+ [cytosol]
   Genes: NLLLEJLF_03719

107. Deoxy D ribose transport via proton symport periplasm
   Deoxyribose [periplasm] + H+ [periplasm] => Deoxyribose [cytosol] + H+ [cytosol]
   Genes: NLLLEJLF_02809

108. D-serine transport in via proton symport (periplasm)
   H+ [periplasm] + D-Serine [periplasm] => H+ [cytosol] + D-Serine [cytosol]
   Genes: NLLLEJLF_02413 or NLLLEJLF_04551

109. Deoxyuridine transport in via proton symport (periplasm)
   Deoxyuridine [periplasm] + H+ [periplasm] => Deoxyuridine [cytosol] + H+ [cytosol]
   Genes: NLLLEJLF_03190 or NLLLEJLF_03719

110. D-xylonate reversible tranposrt (periplasm)
   D-Xylonate [periplasm] <=> D-Xylonate [cytosol]

111. 1-deoxy-d-xyluose transport
   1-deoxy-D-xylulose [periplasm] + H+ [periplasm] => 1-deoxy-D-xylulose [cytosol] + H+ [cytosol]

112. D-lactate transport via proton symport (periplasm)
   H+ [periplasm] + D-Lactate [periplasm] <=> H+ [cytosol] + D-Lactate [cytosol]
   Genes: NLLLEJLF_02702

113. Ethanolamine transport in via proton symport
   Ethanolamine [periplasm] + H+ [periplasm] => Ethanolamine [cytosol] + H+ [cytosol]
   Genes: NLLLEJLF_03877

114. Ethanesulfonate transport via ABC system (periplasm)
   ATP [cytosol] + Ethanesulfonate [periplasm] + H2O [cytosol] => ADP [cytosol] + Ethanesulfonate [cytosol] + H+ [cytosol] + Phosphate [cytosol]
   Genes: NLLLEJLF_01144 or (NLLLEJLF_01141 and NLLLEJLF_01144) or (NLLLEJLF_01142 and NLLLEJLF_01144) or (NLLLEJLF_01141 and NLLLEJLF_01142 and NLLLEJLF_01144)

115. Ethanol reversible transport via diffusion (periplasm)
   Ethanol [periplasm] <=> Ethanol [cytosol]
   Genes: none (spontaneous)

116. Fructose-6-phosphate transport via phosphate antiport (periplasm)
   D-Fructose 6-phosphate [periplasm] + 2 Phosphate [cytosol] => D-Fructose 6-phosphate [cytosol] + 2 Phosphate [periplasm]
   Genes: NLLLEJLF_02804

117. Fatty-acid--CoA ligase (isobutanoate transport via vectoral Co-A coupling)
   ATP [cytosol] + CoA [cytosol] + H+ [periplasm] + Isobutyrate [periplasm] => AMP [cytosol] + H+ [cytosol] + Isobutyryl-CoA [cytosol] + Diphosphate [cytosol]

118. Fatty-acid--CoA ligase (isovalerate transport via vectoral Co-A coupling)
   3-Methylbutanoic acid [periplasm] + ATP [cytosol] + CoA [cytosol] + H+ [periplasm] => AMP [cytosol] + H+ [cytosol] + Isovaleryl-CoA [cytosol] + Diphosphate [cytosol]

119. Fatty-acid--CoA ligase (pentanoate / valerate transport via vectoral Co-A coupling)
   ATP [cytosol] + CoA [cytosol] + H+ [periplasm] + Pentanoate [periplasm] => AMP [cytosol] + H+ [cytosol] + Diphosphate [cytosol] + Pentanoyl-CoA [cytosol]

120. FAD transporter, periplasm
   FAD [cytosol] => FAD [periplasm]
   Genes: NLLLEJLF_01306

121. Formaldehyde transport via diffusion (periplasm)
   Formaldehyde [periplasm] <=> Formaldehyde [cytosol]
   Genes: none (spontaneous)

122. Iron (II) transport via ABC system (GTP) (periplasm)
   Fe2+ [periplasm] + GTP [cytosol] + H2O [cytosol] => Fe2+ [cytosol] + GDP [cytosol] + H+ [cytosol] + Phosphate [cytosol]
   Genes: NLLLEJLF_03826

123. Iron (III) transport via ABC system (GTP) (periplasm)
   Iron (Fe3+) [periplasm] + GTP [cytosol] + H2O [cytosol] => Iron (Fe3+) [cytosol] + GDP [cytosol] + H+ [cytosol] + Phosphate [cytosol]
   Genes: NLLLEJLF_03826

124. Enterochelin transport2 via ABC system periplasm
   ATP [cytosol] + Enterochelin [cytosol] + H2O [cytosol] => ADP [cytosol] + Enterochelin [periplasm] + H+ [cytosol] + Phosphate [cytosol]
   Genes: NLLLEJLF_04260

125. Enterochelin transport (secretion)
   Enterochelin [cytosol] + H+ [periplasm] => Enterochelin [periplasm] + H+ [cytosol]
   Genes: NLLLEJLF_01552

126. FMN transporter, periplasm
   FMN C17H19N4O9P [cytosol] => FMN C17H19N4O9P [periplasm]
   Genes: NLLLEJLF_01306

127. Formamide transport
   Formamide [cytosol] <=> Formamide [periplasm]

128. Fructoselysine transport via proton symport (periplasm)
   Fructoselysine [periplasm] + H+ [periplasm] => Fructoselysine [cytosol] + H+ [cytosol]

129. D-fructuronate transport via proton symport, reversible (periplasm)
   D-Fructuronate [periplasm] + H+ [periplasm] => D-Fructuronate [cytosol] + H+ [cytosol]
   Genes: NLLLEJLF_02277

130. L-fucose transport via proton symport (periplasm)
   L-Fucose [periplasm] + H+ [periplasm] => L-Fucose [cytosol] + H+ [cytosol]

131. Fumarate transport via proton symport (2 H) (periplasm)
   Fumarate [periplasm] + 2 H+ [periplasm] => Fumarate [cytosol] + 2 H+ [cytosol]
   Genes: NLLLEJLF_02642

132. Fumarate transport via proton symport (3 H) (periplasm)
   Fumarate [periplasm] + 3 H+ [periplasm] => Fumarate [cytosol] + 3 H+ [cytosol]
   Genes: NLLLEJLF_01519 or NLLLEJLF_02989 or NLLLEJLF_03892 or NLLLEJLF_04177 or NLLLEJLF_04786

133. Sn-glycerol-3-phosphocholine transport via ABC system (periplasm)
   ATP [cytosol] + Sn-Glycero-3-phosphocholine [periplasm] + H2O [cytosol] => ADP [cytosol] + Sn-Glycero-3-phosphocholine [cytosol] + H+ [cytosol] + Phosphate [cytosol]
   Genes: (NLLLEJLF_00505 and NLLLEJLF_03372) or (NLLLEJLF_02568 and NLLLEJLF_02569 and NLLLEJLF_02570 and NLLLEJLF_02571)

134. Sn-glycerol-3-phosphoethanolamine transport via ABC system (periplasm)
   ATP [cytosol] + Sn-Glycero-3-phosphoethanolamine [periplasm] + H2O [cytosol] => ADP [cytosol] + Sn-Glycero-3-phosphoethanolamine [cytosol] + H+ [cytosol] + Phosphate [cytosol]
   Genes: (NLLLEJLF_00505 and NLLLEJLF_03372) or (NLLLEJLF_02568 and NLLLEJLF_02569 and NLLLEJLF_02570 and NLLLEJLF_02571)

135. Sn-glycerol-3-phosphoglycerol transport via ABC system (periplasm)
   ATP [cytosol] + Glycerophosphoglycerol [periplasm] + H2O [cytosol] => ADP [cytosol] + Glycerophosphoglycerol [cytosol] + H+ [cytosol] + Phosphate [cytosol]
   Genes: (NLLLEJLF_00505 and NLLLEJLF_03372) or (NLLLEJLF_02568 and NLLLEJLF_02569 and NLLLEJLF_02570 and NLLLEJLF_02571)

136. Sn-glycerol-3-phosphoethanolamine transport via ABC system (periplasm)
   ATP [cytosol] + Sn-Glycero-3-phospho-1-inositol [periplasm] + H2O [cytosol] => ADP [cytosol] + Sn-Glycero-3-phospho-1-inositol [cytosol] + H+ [cytosol] + Phosphate [cytosol]
   Genes: (NLLLEJLF_00505 and NLLLEJLF_03372) or (NLLLEJLF_02568 and NLLLEJLF_02569 and NLLLEJLF_02570 and NLLLEJLF_02571)

137. Sn-glycerol-3-phosphoserine transport via ABC system (periplasm)
   ATP [cytosol] + Glycerophosphoserine [periplasm] + H2O [cytosol] => ADP [cytosol] + Glycerophosphoserine [cytosol] + H+ [cytosol] + Phosphate [cytosol]
   Genes: (NLLLEJLF_00505 and NLLLEJLF_03372) or (NLLLEJLF_02568 and NLLLEJLF_02569 and NLLLEJLF_02570 and NLLLEJLF_02571)

138. Glucose-6-phosphate transport via phosphate antiport (periplasm)
   D-Glucose 6-phosphate [periplasm] + 2 Phosphate [cytosol] => D-Glucose 6-phosphate [cytosol] + 2 Phosphate [periplasm]
   Genes: NLLLEJLF_02804

139. L-galactonate transport via proton symport (periplasm)
   L-Galactonate [periplasm] + H+ [periplasm] => L-Galactonate [cytosol] + H+ [cytosol]
   Genes: NLLLEJLF_02243

140. D-galactonate transport via proton symport (periplasm)
   D-Galactonate [periplasm] + H+ [periplasm] => D-Galactonate [cytosol] + H+ [cytosol]

141. D-galactarte transport via proton symport, reversible (periplasm)
   D-Galactarate [periplasm] + H+ [periplasm] => D-Galactarate [cytosol] + H+ [cytosol]
   Genes: NLLLEJLF_00629 or NLLLEJLF_03067 or NLLLEJLF_03335 or NLLLEJLF_03543

142. D-galacturonate transport via proton symport, reversible (periplasm)
   D-Galacturonate [periplasm] + H+ [periplasm] => D-Galacturonate [cytosol] + H+ [cytosol]
   Genes: NLLLEJLF_01022 or NLLLEJLF_03362 or (NLLLEJLF_02351 and NLLLEJLF_02352 and NLLLEJLF_02353)

143. D-galactose transport via ABC system (periplasm), EC 3.6.3.17
   ATP [cytosol] + D-Galactose [periplasm] + H2O [cytosol] => ADP [cytosol] + D-Galactose [cytosol] + H+ [cytosol] + Phosphate [cytosol]
   Genes: (NLLLEJLF_02384 and NLLLEJLF_02385) or (NLLLEJLF_02970 and NLLLEJLF_02972) or (NLLLEJLF_02383 and NLLLEJLF_02384 and NLLLEJLF_02386) or (NLLLEJLF_02970 and NLLLEJLF_02971 and NLLLEJLF_02972) or (NLLLEJLF_02383 and NLLLEJLF_02384 and NLLLEJLF_02385 and NLLLEJLF_02386)

144. D-galactose transport in via proton symport (periplasm)
   D-Galactose [periplasm] + H+ [periplasm] => D-Galactose [cytosol] + H+ [cytosol]
   Genes: NLLLEJLF_03695